oxalate degradation III in an organism or community that the file does not name
Subsystem of B_producta (DriesClose/Validation-PaRMMoSaHN), a genome-scale metabolic model of an organism or community that the file does not name. It holds 4 reactions and 2 genes.

1. Glyoxylate:NADP+ oxidoreductase (CoA-oxalylating) (rxn00326_c0), EC 1.2.1.17
   Glyoxalate + NADP + CoA <=> NADPH + Oxalyl-CoA  (cytosol)
   Genes: OCPOBL_13455

2. Succinyl-CoA:oxalate CoA-transferase (rxn01136_c0), EC 2.8.3.2
   H+ + Oxalate + Succinyl-CoA <=> Succinate + Oxalyl-CoA  (cytosol)

3. oxalyl-CoA carboxy-lyase (formyl-CoA-forming) (rxn01395_c0), EC 4.1.1.8
   H+ + Oxalyl-CoA => CO2 + Formyl-CoA  (cytosol)
   Genes: OCPOBL_03995

4. Formyl-CoA hydrolase (rxn00372_c0), EC 3.1.2.10
   H2O + Formyl-CoA => 2 H+ + Formate + CoA  (cytosol)

Genes: OCPOBL_13455, OCPOBL_03995